One subsystem of 2702.338 (emmamglass/bacterialvaginosis_interactions), a genome-scale metabolic model of Gardnerella vaginalis: 4 reactions and 7 genes.
The model file names no subsystems; reactions are grouped by the subsystem or pathway that their identifiers have in BiGG, VMH, KEGG or MetaCyc, so a group may be only a fragment of its pathway.
Gene identifiers with a prefix, such as blo:BL1356, appear to be sequence matches in KEGG and can belong to other species.

- meso-2,6-Diaminopimelate + UDP-N-acetylmuramoyl-L-alanyl-D-glutamate + ATP => UDP-N-acetylmuramoyl-L-alanyl-D-gamma-glutamyl-meso-2-6-diaminopimelate + ADP + Phosphate + H+ in the cytosol. Udp-N-Acetylmuramoyl-L-Alanyl-D-Glutamate:(L)-Meso-2,6-Diaminoheptanedioate Gamma-Ligase (Adp-Forming) (EC 6.3.2.13), encoded by blo:BL1356 or mfi:DSM1535_2423 or stri:C7M71_006120.
- ATP + Ala-Ala + UDP-N-acetylmuramoyl-L-alanyl-D-gamma-glutamyl-meso-2-6-diaminopimelate <=> ADP + Phosphate + H+ + UDP-N-acetylmuramoyl-L-alanyl-D-glutamyl-6-carboxy-L-lysyl-D-alanyl- D-alanine in the cytosol. UDP-N-acetylmuramoyl-L-alanyl-D-glutamyl-meso-2,6-diaminopimeloyl-D-alanyl-D-alanine synthetase (EC 6.3.2.10, 6.3.2.15), encoded by slac:SKTS_14590 or gva:HMPREF0424_1105.
- N-acetyl-LL-2,6-diaminopimelate + 2-Oxoglutarate <=> L-2-Acetamido-6-oxopimelate + L-Glutamate in the cytosol. Acetyl-L,L-diaminopimelate aminotransferase (EC 2.6.1.-), encoded by ppy:PPE_03297.
- N-Succinyl-L-2,6-diaminopimelate + H2O <=> LL-2,6-Diaminopimelate + Succinate in the cytosol. N-Succinyl-LL-2,6-diaminoheptanedioate amidohydrolase (EC 3.5.1.18), encoded by sgo:SGO_0459.

Genes: blo:BL1356, mfi:DSM1535_2423, stri:C7M71_006120, ppy:PPE_03297, sgo:SGO_0459, slac:SKTS_14590, gva:HMPREF0424_1105

Subsystem: Lysine biosynthesis